Beta oxidation of even-chain fatty acids (mitochondrial) in Homo sapiens
Subsystem of model_modified (SysBioChalmers/EnzymeConstrained_humanModels), a genome-scale metabolic model of Homo sapiens. It holds 59 reactions and 12 genes.

1. Medium-Chain Acyl Coenzyme A Dehydrogenase (HMR_3107), EC 1.3.8.7, 1.3.8.8, 1.3.8.9, 1.3.99.-
   docosanoyl-CoA + FAD -> (2E)-docosenoyl-CoA + FADH2  (mitochondria)
   Genes: ACADVL or ACADM or ACAD9

2. Enoyl Coenzyme A Hydratase (HMR_3108), EC 4.2.1.17
   (2E)-docosenoyl-CoA + H2O -> 3-hydroxydocosanoyl-CoA  (mitochondria)
   Genes: HADHA and EHHADH and ECHS1

3. 3-Hydroxyacyl Coenzyme A Dehydrogenase (HMR_3109), EC 1.1.1.35, 1.1.1.211
   3-hydroxydocosanoyl-CoA + NAD+ -> 3-oxodocosanoyl-CoA + H+ + NADH  (mitochondria)
   Genes: HSD17B10 and HADHA and HADH

4. Acetyl Coenzyme A C-Acyltransferase (HMR_3110), EC 2.3.1.16, 1.1.1.211
   3-oxodocosanoyl-CoA + CoA -> acetyl-CoA + eicosanoyl-CoA  (mitochondria)
   Genes: HADHA and HADHB and ACAA2

5. Medium-Chain Acyl Coenzyme A Dehydrogenase (HMR_3111), EC 1.3.8.7, 1.3.8.8, 1.3.8.9, 1.3.99.-
   eicosanoyl-CoA + FAD -> (2E)-eicosenoyl-CoA + FADH2  (mitochondria)
   Genes: ACADVL or ACADM or ACAD9

6. Enoyl Coenzyme A Hydratase (HMR_3112), EC 4.2.1.17
   (2E)-eicosenoyl-CoA + H2O -> 3-hydroxyeicosanoyl-CoA  (mitochondria)
   Genes: HADHA and EHHADH and ECHS1

7. 3-Hydroxyacyl Coenzyme A Dehydrogenase (HMR_3113), EC 1.1.1.35, 1.1.1.211
   3-hydroxyeicosanoyl-CoA + NAD+ -> 3-oxoeicosanoyl-CoA + H+ + NADH  (mitochondria)
   Genes: HSD17B10 and HADHA and HADH

8. Acetyl Coenzyme A C-Acyltransferase (HMR_3114), EC 2.3.1.16, 1.1.1.211
   3-oxoeicosanoyl-CoA + CoA -> acetyl-CoA + stearoyl-CoA  (mitochondria)
   Genes: HADHA and HADHB and ACAA2

9. Medium-Chain Acyl Coenzyme A Dehydrogenase (HMR_3115), EC 1.3.8.7, 1.3.8.8, 1.3.8.9, 1.3.99.-
   FAD + stearoyl-CoA -> (2E)-octadecenoyl-CoA + FADH2  (mitochondria)
   Genes: ACADVL or ACADM or ACAD9

10. Enoyl Coenzyme A Hydratase (HMR_3116), EC 4.2.1.17
   (2E)-octadecenoyl-CoA + H2O -> 3-hydroxyoctadecanoyl-CoA  (mitochondria)
   Genes: HADHA and EHHADH and ECHS1

11. 3-Hydroxyacyl Coenzyme A Dehydrogenase (HMR_3117), EC 1.1.1.35, 1.1.1.211
   3-hydroxyoctadecanoyl-CoA + NAD+ -> 3-oxooctadecanoyl-CoA + H+ + NADH  (mitochondria)
   Genes: HSD17B10 and HADHA and HADH

12. HMR_3118, EC 2.3.1.16, 1.1.1.211
   3-oxooctadecanoyl-CoA + CoA -> acetyl-CoA + palmitoyl-CoA  (mitochondria)
   Genes: HADHA and HADHB and ACAA2

13. HMR_3121, EC 1.3.8.7, 1.3.8.8, 1.3.8.9, 1.3.99.-
   FAD + palmitoyl-CoA -> (2E)-hexadecenoyl-CoA + FADH2  (mitochondria)
   Genes: ACADVL or ACADM or ACAD9
   Evidence: PMID 13295225, 1540149

14. HMR_3122, EC 4.2.1.17
   (2E)-hexadecenoyl-CoA + H2O -> (S)-3-hydroxyhexadecanoyl-CoA  (mitochondria)
   Genes: HADHA and EHHADH and ECHS1
   Evidence: PMID 8012501, 8188243, 1550553

15. HMR_3123, EC 1.1.1.35, 1.1.1.211
   (S)-3-hydroxyhexadecanoyl-CoA + NAD+ -> 3-oxopalmitoyl-CoA + H+ + NADH  (mitochondria)
   Genes: HSD17B10 and HADHA and HADH
   Evidence: PMID 10231530, 10329704, 1550553, 1651711, 7150615, 8188243, 8687463, 9553139

16. HMR_3125, EC 2.3.1.16, 1.1.1.211
   3-oxopalmitoyl-CoA + CoA -> acetyl-CoA + myristoyl-CoA  (mitochondria)
   Genes: HADHA and HADHB and ACAA2
   Evidence: PMID 10706581, 1121274, 1679347, 3194209, 6378901, 8241273

17. Medium-Chain Acyl Coenzyme A Dehydrogenase (HMR_3128), EC 1.3.8.7, 1.3.8.8, 1.3.8.9, 1.3.99.-
   FAD + myristoyl-CoA -> (2E)-tetradecenoyl-CoA + FADH2  (mitochondria)
   Genes: ACADVL or ACADM or ACAD9
   Evidence: PMID 13295225, 1540149

18. HMR_3129, EC 4.2.1.17
   (2E)-tetradecenoyl-CoA + H2O -> (S)-3-hydroxytetradecanoyl-CoA  (mitochondria)
   Genes: HADHA and EHHADH and ECHS1
   Evidence: PMID 8012501, 8188243, 1550553

19. HMR_3130, EC 1.1.1.35, 1.1.1.211
   (S)-3-hydroxytetradecanoyl-CoA + NAD+ -> 3-oxotetradecanoyl-CoA + H+ + NADH  (mitochondria)
   Genes: HSD17B10 and HADHA and HADH
   Evidence: PMID 10231530, 10329704, 1550553, 1651711, 7150615, 8188243, 8687463, 9553139

20. HMR_3132, EC 2.3.1.16, 1.1.1.211
   3-oxotetradecanoyl-CoA + CoA -> acetyl-CoA + lauroyl-CoA  (mitochondria)
   Genes: HADHA and HADHB and ACAA2
   Evidence: PMID 1121274, 1679347, 3194209, 6378901, 8241273, 1550553

21. HMR_3135, EC 1.3.8.7, 1.3.8.8, 1.3.8.9, 1.3.99.-
   FAD + lauroyl-CoA -> (2E)-dodecenoyl-CoA + FADH2  (mitochondria)
   Genes: ACADVL or ACADM or ACAD9
   Evidence: PMID 13295225, 1540149

22. HMR_3136, EC 4.2.1.17
   (2E)-dodecenoyl-CoA + H2O -> (S)-3-hydroxydodecanoyl-CoA  (mitochondria)
   Genes: HADHA and EHHADH and ECHS1
   Evidence: PMID 8012501, 8188243, 13295248

23. HMR_3137, EC 1.1.1.35, 1.1.1.211
   (S)-3-hydroxydodecanoyl-CoA + NAD+ -> 3-oxododecanoyl-CoA + H+ + NADH  (mitochondria)
   Genes: HSD17B10 and HADHA and HADH
   Evidence: PMID 10231530, 10329704, 1550553, 1651711, 7150615, 8188243, 8687463, 9553139

24. HMR_3139, EC 2.3.1.16, 1.1.1.211
   3-oxododecanoyl-CoA + CoA -> acetyl-CoA + decanoyl-CoA  (mitochondria)
   Genes: HADHA and HADHB and ACAA2
   Evidence: PMID 1121274, 1679347, 3194209, 6378901, 8241273, 1550553

25. HMR_3142, EC 1.3.8.7, 1.3.99.-
   decanoyl-CoA + FAD -> (2E)-decenoyl-CoA + FADH2  (mitochondria)
   Genes: ACADM or ACAD9
   Evidence: PMID 13295225, 3597357

26. HMR_3143, EC 4.2.1.17
   (2E)-decenoyl-CoA + H2O -> (S)-hydroxydecanoyl-CoA  (mitochondria)
   Genes: HADHA and EHHADH and ECHS1
   Evidence: PMID 8012501, 8188243, 13295248

27. HMR_3144, EC 1.1.1.35, 1.1.1.211
   (S)-hydroxydecanoyl-CoA + NAD+ -> 3-oxodecanoyl-CoA + H+ + NADH  (mitochondria)
   Genes: HSD17B10 and HADHA and HADH
   Evidence: PMID 10231530, 10329704, 1550553, 1651711, 7150615, 8188243, 8687463, 9553139

28. HMR_3146, EC 2.3.1.16, 1.1.1.211
   3-oxodecanoyl-CoA + CoA -> acetyl-CoA + octanoyl-CoA  (mitochondria)
   Genes: HADHA and HADHB and ACAA2
   Evidence: PMID 1121274, 1679347, 3194209, 6378901, 8241273, 1550553

29. Medium-Chain Acyl Coenzyme A Dehydrogenase (HMR_3149), EC 1.3.8.7, 1.3.99.-
   FAD + octanoyl-CoA -> (2E)-octenoyl-CoA + FADH2  (mitochondria)
   Genes: ACADM or ACAD9
   Evidence: PMID 13295225, 3597357

30. HMR_3150, EC 4.2.1.17
   (2E)-octenoyl-CoA + H2O -> (S)-hydroxyoctanoyl-CoA  (mitochondria)
   Genes: HADHA and EHHADH and ECHS1
   Evidence: PMID 8012501, 8188243, 13295248

31. HMR_3151, EC 1.1.1.35, 1.1.1.211
   (S)-hydroxyoctanoyl-CoA + NAD+ -> 3-oxooctanoyl-CoA + H+ + NADH  (mitochondria)
   Genes: HSD17B10 and HADHA and HADH
   Evidence: PMID 10231530, 10329704, 1550553, 1651711, 7150615, 8188243, 8687463, 9553139

32. HMR_3153, EC 2.3.1.16, 1.1.1.211
   3-oxooctanoyl-CoA + CoA -> acetyl-CoA + hexanoyl-CoA  (mitochondria)
   Genes: HADHA and HADHB and ACAA2
   Evidence: PMID 1121274, 1679347, 3194209, 6378901, 8241273, 1550553

33. HMR_3156, EC 1.3.8.5
   FAD + hexanoyl-CoA -> (2E)-hexenoyl-CoA + FADH2  (mitochondria)
   Genes: ACADSB
   Evidence: PMID 13295225, 3597357

34. HMR_3157, EC 4.2.1.17
   (2E)-hexenoyl-CoA + H2O -> (S)-hydroxyhexanoyl-CoA  (mitochondria)
   Genes: HADHA and EHHADH and ECHS1
   Evidence: PMID 8012501, 8188243

35. HMR_3158, EC 1.1.1.35, 1.1.1.211
   (S)-hydroxyhexanoyl-CoA + NAD+ -> 3-oxohexanoyl-CoA + H+ + NADH  (mitochondria)
   Genes: HSD17B10 and HADHA and HADH
   Evidence: PMID 10231530, 10329704, 1550553, 1651711, 7150615, 8188243, 8687463, 9553139

36. HMR_3160, EC 2.3.1.16, 1.1.1.211
   3-oxohexanoyl-CoA + CoA -> acetyl-CoA + butyryl-CoA  (mitochondria)
   Genes: HADHA and HADHB and ACAA2
   Evidence: PMID 10806397, 1121274, 1679347, 1735445, 1979337, 2048733, 3194209, 6378901, 8241273, 1550553

37. Enoyl Coenzyme A Hydratase (HMR_3398), EC 4.2.1.17, 1.1.1.35, 1.1.1.211, 1.3.8.7, 1.3.8.8, 1.3.8.9, 2.3.1.16
   (9E)-tetradecenoyl-CoA + 6 CoA + 5 FAD + 6 H2O + 6 NAD+ -> 7 acetyl-CoA + 5 FADH2 + 6 H+ + 6 NADH  (mitochondria)
   Genes: ACAA1 or HSD17B10 or ACADVL or HADHA or ACADM or ECHS1 or HADHB or HADH or ACAA2 or ACAD9

38. Enoyl Coenzyme A Hydratase (HMR_3406), EC 4.2.1.17, 1.1.1.35, 1.1.1.211, 1.3.8.7, 1.3.8.8, 1.3.8.9, 2.3.1.16
   (13Z)-octadecenoyl-CoA + 8 CoA + 7 FAD + 8 H2O + 8 NAD+ -> 9 acetyl-CoA + 7 FADH2 + 8 H+ + 8 NADH  (mitochondria)
   Genes: ACAA1 or HSD17B10 or ACADVL or HADHA or ACADM or ECHS1 or HADHB or HADH or ACAA2 or ACAD9

39. Enoyl Coenzyme A Hydratase (HMR_3407), EC 4.2.1.17, 1.1.1.35, 1.1.1.211, 1.3.8.7, 1.3.8.8, 1.3.8.9, 2.3.1.16
   (9E)-octadecenoyl-CoA + 8 CoA + 7 FAD + 8 H2O + 8 NAD+ -> 9 acetyl-CoA + 7 FADH2 + 8 H+ + 8 NADH  (mitochondria)
   Genes: ACAA1 or HSD17B10 or ACADVL or HADHA or ACADM or ECHS1 or HADHB or HADH or ACAA2 or ACAD9

40. Enoyl Coenzyme A Hydratase (HMR_3408), EC 4.2.1.17, 1.1.1.35, 1.1.1.211, 1.3.8.7, 1.3.8.8, 1.3.8.9, 2.3.1.16
   (7Z)-octadecenoyl-CoA + 8 CoA + 7 FAD + 8 H2O + 8 NAD+ -> 9 acetyl-CoA + 7 FADH2 + 8 H+ + 8 NADH  (mitochondria)
   Genes: ACAA1 or HSD17B10 or ACADVL or HADHA or ACADM or ECHS1 or HADHB or HADH or ACAA2 or ACAD9

41. Enoyl Coenzyme A Hydratase (HMR_3409), EC 4.2.1.17, 1.1.1.35, 1.1.1.211, 1.3.8.7, 1.3.8.8, 1.3.8.9, 2.3.1.16
   (6Z,9Z)-octadecadienoyl-CoA + 8 CoA + 6 FAD + 8 H2O + 8 NAD+ -> 9 acetyl-CoA + 6 FADH2 + 8 H+ + 8 NADH  (mitochondria)
   Genes: ACAA1 or HSD17B10 or ACADVL or HADHA or ACADM or ECHS1 or HADHB or HADH or ACAA2 or ACAD9

42. Enoyl Coenzyme A Hydratase (HMR_3411), EC 4.2.1.17, 1.1.1.35, 1.1.1.211, 1.3.8.7, 1.3.8.8, 1.3.8.9, 2.3.1.16
   9-eicosenoyl-CoA + 9 CoA + 8 FAD + 9 H2O + 9 NAD+ -> 10 acetyl-CoA + 8 FADH2 + 9 H+ + 9 NADH  (mitochondria)
   Genes: ACAA1 or HSD17B10 or ACADVL or HADHA or ACADM or ECHS1 or HADHB or HADH or ACAA2 or ACAD9

43. Enoyl Coenzyme A Hydratase (HMR_3413), EC 4.2.1.17, 1.1.1.35, 1.1.1.211, 1.3.8.7, 1.3.8.8, 1.3.8.9, 2.3.1.16
   (8Z,11Z)-eicosadienoyl-CoA + 9 CoA + 7 FAD + 9 H2O + 9 NAD+ -> 10 acetyl-CoA + 7 FADH2 + 9 H+ + 9 NADH  (mitochondria)
   Genes: ACAA1 or HSD17B10 or ACADVL or HADHA or ACADM or ECHS1 or HADHB or HADH or ACAA2 or ACAD9

44. Enoyl Coenzyme A Hydratase (HMR_3414), EC 4.2.1.17, 1.1.1.35, 1.1.1.211, 1.3.8.7, 1.3.8.8, 1.3.8.9, 2.3.1.16
   (5Z,8Z,11Z)-eicosatrienoyl-CoA + 9 CoA + 6 FAD + 9 H2O + 9 NAD+ -> 10 acetyl-CoA + 6 FADH2 + 9 H+ + 9 NADH  (mitochondria)
   Genes: ACAA1 or HSD17B10 or ACADVL or HADHA or ACADM or ECHS1 or HADHB or HADH or ACAA2 or ACAD9

45. Enoyl Coenzyme A Hydratase (HMR_3416), EC 4.2.1.17, 1.1.1.35, 1.1.1.211, 1.3.8.7, 1.3.8.8, 1.3.8.9, 2.3.1.16
   (11Z)-docosenoyl-CoA + 10 CoA + 9 FAD + 10 H2O + 10 NAD+ -> 11 acetyl-CoA + 9 FADH2 + 10 H+ + 10 NADH  (mitochondria)
   Genes: ACAA1 or HSD17B10 or ACADVL or HADHA or ACADM or ECHS1 or HADHB or HADH or ACAA2 or ACAD9

46. Enoyl Coenzyme A Hydratase (HMR_3421), EC 4.2.1.17, 1.1.1.35, 1.1.1.211, 1.3.8.7, 1.3.8.8, 1.3.8.9, 2.3.1.16
   (7Z,10Z,13Z,16Z)-docosatetraenoyl-CoA + 10 CoA + 6 FAD + 10 H2O + 10 NAD+ -> 11 acetyl-CoA + 6 FADH2 + 10 H+ + 10 NADH  (mitochondria)
   Genes: ACAA1 or HSD17B10 or ACADVL or HADHA or ACADM or ECHS1 or HADHB or HADH or ACAA2 or ACAD9

47. Enoyl Coenzyme A Hydratase (HMR_3422), EC 4.2.1.17, 1.1.1.35, 1.1.1.211, 1.3.8.7, 1.3.8.8, 1.3.8.9, 2.3.1.16
   (4Z,7Z,10Z,13Z,16Z)-docosapentaenoyl-CoA + 10 CoA + 5 FAD + 10 H2O + 10 NAD+ -> 11 acetyl-CoA + 5 FADH2 + 10 H+ + 10 NADH  (mitochondria)
   Genes: ACAA1 or HSD17B10 or ACADVL or HADHA or ACADM or ECHS1 or HADHB or HADH or ACAA2 or ACAD9

48. Enoyl Coenzyme A Hydratase (HMR_3423), EC 4.2.1.17, 1.1.1.35, 1.1.1.211, 1.3.8.7, 1.3.8.8, 1.3.8.9, 2.3.1.16
   (11Z,14Z)-eicosadienoyl-CoA + 9 CoA + 7 FAD + 9 H2O + 9 NAD+ -> 10 acetyl-CoA + 7 FADH2 + 9 H+ + 9 NADH  (mitochondria)
   Genes: ACAA1 or HSD17B10 or ACADVL or HADHA or ACADM or ECHS1 or HADHB or HADH or ACAA2 or ACAD9

49. Enoyl Coenzyme A Hydratase (HMR_3424), EC 4.2.1.17, 1.1.1.35, 1.1.1.211, 1.3.8.7, 1.3.8.8, 1.3.8.9, 2.3.1.16
   (13Z,16Z)-docosadienoyl-CoA + 10 CoA + 8 FAD + 10 H2O + 10 NAD+ -> 11 acetyl-CoA + 8 FADH2 + 10 H+ + 10 NADH  (mitochondria)
   Genes: ACAA1 or HSD17B10 or ACADVL or HADHA or ACADM or ECHS1 or HADHB or HADH or ACAA2 or ACAD9

50. Enoyl Coenzyme A Hydratase (HMR_3425), EC 4.2.1.17, 1.1.1.35, 1.1.1.211, 1.3.8.7, 1.3.8.8, 1.3.8.9, 2.3.1.16
   10,13,16-docosatrienoyl-CoA + 10 CoA + 7 FAD + 10 H2O + 10 NAD+ -> 11 acetyl-CoA + 7 FADH2 + 10 H+ + 10 NADH  (mitochondria)
   Genes: ACAA1 or HSD17B10 or ACADVL or HADHA or ACADM or ECHS1 or HADHB or HADH or ACAA2 or ACAD9

51. Enoyl Coenzyme A Hydratase (HMR_3426), EC 4.2.1.17, 1.1.1.35, 1.1.1.211, 1.3.8.7, 1.3.8.8, 1.3.8.9, 2.3.1.16
   8 CoA + 5 FAD + 8 H2O + linolenoyl-CoA + 8 NAD+ -> 9 acetyl-CoA + 5 FADH2 + 8 H+ + 8 NADH  (mitochondria)
   Genes: ACAA1 or HSD17B10 or ACADVL or HADHA or ACADM or ECHS1 or HADHB or HADH or ACAA2 or ACAD9

52. Enoyl Coenzyme A Hydratase (HMR_9719), EC 4.2.1.17, 1.1.1.35, 1.1.1.211, 1.3.8.7, 1.3.8.8, 1.3.8.9, 2.3.1.16
   (6Z,9Z,12Z,15Z)-octadecatetraenoyl-CoA + 8 CoA + 4 FAD + 8 H2O + 8 NAD+ -> 9 acetyl-CoA + 4 FADH2 + 8 H+ + 8 NADH  (mitochondria)
   Genes: ACAA1 or HSD17B10 or ACADVL or HADHA or ACADM or ECHS1 or HADHB or HADH or ACAA2 or ACAD9

53. Enoyl Coenzyme A Hydratase (HMR_3427), EC 4.2.1.17, 1.1.1.35, 1.1.1.211, 1.3.8.7, 1.3.8.8, 1.3.8.9, 2.3.1.16
   (8Z,11Z,14Z,17Z)-eicosatetraenoyl-CoA + 9 CoA + 5 FAD + 9 H2O + 9 NAD+ -> 10 acetyl-CoA + 5 FADH2 + 9 H+ + 9 NADH  (mitochondria)
   Genes: ACAA1 or HSD17B10 or ACADVL or HADHA or ACADM or ECHS1 or HADHB or HADH or ACAA2 or ACAD9

54. Enoyl Coenzyme A Hydratase (HMR_3428), EC 4.2.1.17, 1.1.1.35, 1.1.1.211, 1.3.8.7, 1.3.8.8, 1.3.8.9, 2.3.1.16
   (5Z,8Z,11Z,14Z,17Z)-eicosapentaenoyl-CoA + 9 CoA + 4 FAD + 9 H2O + 9 NAD+ -> 10 acetyl-CoA + 4 FADH2 + 9 H+ + 9 NADH  (mitochondria)
   Genes: ACAA1 or HSD17B10 or ACADVL or HADHA or ACADM or ECHS1 or HADHB or HADH or ACAA2 or ACAD9

55. Enoyl Coenzyme A Hydratase (HMR_3429), EC 4.2.1.17, 1.1.1.35, 1.1.1.211, 1.3.8.7, 1.3.8.8, 1.3.8.9, 2.3.1.16
   (7Z,10Z,13Z,16Z,19Z)-docosapentaenoyl-CoA + 10 CoA + 5 FAD + 10 H2O + 10 NAD+ -> 11 acetyl-CoA + 5 FADH2 + 10 H+ + 10 NADH  (mitochondria)
   Genes: ACAA1 or HSD17B10 or ACADVL or HADHA or ACADM or ECHS1 or HADHB or HADH or ACAA2 or ACAD9

56. HMR_3430, EC 4.2.1.17, 1.1.1.35, 1.1.1.211, 1.3.8.7, 1.3.8.8, 1.3.8.9, 2.3.1.16
   (4Z,7Z,10Z,13Z,16Z,19Z)-docosahexaenoyl-CoA + 10 CoA + 4 FAD + 10 H2O + 10 NAD+ -> 11 acetyl-CoA + 4 FADH2 + 10 H+ + 10 NADH  (mitochondria)
   Genes: ACAA1 or HSD17B10 or ACADVL or HADHA or ACADM or ECHS1 or HADHB or HADH or ACAA2 or ACAD9

57. Enoyl Coenzyme A Hydratase (HMR_3431), EC 4.2.1.17, 1.1.1.35, 1.1.1.211, 1.3.8.7, 1.3.8.8, 1.3.8.9, 2.3.1.16
   (11Z,14Z,17Z)-eicosatrienoyl-CoA + 9 CoA + 6 FAD + 9 H2O + 9 NAD+ -> 10 acetyl-CoA + 6 FADH2 + 9 H+ + 9 NADH  (mitochondria)
   Genes: ACAA1 or HSD17B10 or ACADVL or HADHA or ACADM or ECHS1 or HADHB or HADH or ACAA2 or ACAD9

58. Enoyl Coenzyme A Hydratase (HMR_3432), EC 4.2.1.17, 1.1.1.35, 1.1.1.211, 1.3.8.7, 1.3.8.8, 1.3.8.9, 2.3.1.16
   13,16,19-docosatrienoyl-CoA + 10 CoA + 7 FAD + 10 H2O + 10 NAD+ -> 11 acetyl-CoA + 7 FADH2 + 10 H+ + 10 NADH  (mitochondria)
   Genes: ACAA1 or HSD17B10 or ACADVL or HADHA or ACADM or ECHS1 or HADHB or HADH or ACAA2 or ACAD9

59. Enoyl Coenzyme A Hydratase (HMR_3433), EC 4.2.1.17, 1.1.1.35, 1.1.1.211, 1.3.8.7, 1.3.8.8, 1.3.8.9, 2.3.1.16
   10,13,16,19-docosatetraenoyl-CoA + 10 CoA + 6 FAD + 10 H2O + 10 NAD+ -> 11 acetyl-CoA + 6 FADH2 + 10 H+ + 10 NADH  (mitochondria)
   Genes: ACAA1 or HSD17B10 or ACADVL or HADHA or ACADM or ECHS1 or HADHB or HADH or ACAA2 or ACAD9

Genes: ACADVL, ACADM, ACAD9, HADHA, EHHADH, ECHS1, HSD17B10, HADH, HADHB, ACAA2, ACADSB, ACAA1